One subsystem of Tepidimicrobiaceae_MAG_07_testmultiplegenomes (TheMEMOLab/SalmonMicrobialGenomeAtlas_SMGA), a genome-scale metabolic model of an organism or community that the file does not name: 60 reactions and 46 genes.
The model file names no subsystems; reactions are grouped by the subsystem or pathway that their identifiers have in BiGG, VMH, KEGG or MetaCyc, so a group may be only a fragment of its pathway.

- ATP + H2O => 2 H+ + Diphosphate + AMP in the cytosol. ATP diphosphohydrolase diphosphate forming (EC 3.6.1.8), encoded by Tepidimicrobiaceae_MAG_07__testmultiplegenomes.RAST.CDS.3723.
- ATP => H+ + Diphosphate + CAMP in the cytosol. ATP diphosphate lyase cyclizing 3 5 cyclic AMP forming (EC 4.6.1.1), encoded by Tepidimicrobiaceae_MAG_07__testmultiplegenomes.RAST.CDS.3159.
- ATP + H+ + AMP <=> 2 ADP in the cytosol. ATP AMP phosphotransferase (EC 2.7.4.3), encoded by Tepidimicrobiaceae_MAG_07__testmultiplegenomes.RAST.CDS.3924.
- H2O + AMP => Phosphate + Adenosine in the cytosol. Adenosine 5 monophosphate phosphohydrolase (EC 3.1.3.5), encoded by Tepidimicrobiaceae_MAG_07__testmultiplegenomes.RAST.CDS.3864.
- H2O + Adenosine <=> Adenine + D-Ribose in the cytosol. Adenosine ribohydrolase (EC 3.2.2.1, 3.2.2.7, 3.2.2.8), encoded by Tepidimicrobiaceae_MAG_07__testmultiplegenomes.RAST.CDS.2051.
- 5-Phospho-alpha-D-ribose 1-diphosphate + Adenine => H+ + Diphosphate + AMP in the cytosol. AMP diphosphate phospho D ribosyltransferase (EC 2.4.2.7, 2.4.2.8), encoded by Tepidimicrobiaceae_MAG_07__testmultiplegenomes.RAST.CDS.3951.
- H2O + H+ + Adenine => Ammonium + Hypoxanthine in the cytosol. Adenine aminohydrolase (EC 3.5.4.2), encoded by Tepidimicrobiaceae_MAG_07__testmultiplegenomes.RAST.CDS.1937 or Tepidimicrobiaceae_MAG_07__testmultiplegenomes.RAST.CDS.3685 or Tepidimicrobiaceae_MAG_07__testmultiplegenomes.RAST.CDS.2271.
- 5-Phospho-alpha-D-ribose 1-diphosphate + Hypoxanthine => H+ + Diphosphate + IMP in the cytosol. IMP diphosphate phospho D ribosyltransferase (EC 2.4.2.8), encoded by Tepidimicrobiaceae_MAG_07__testmultiplegenomes.RAST.CDS.2727 or Tepidimicrobiaceae_MAG_07__testmultiplegenomes.RAST.CDS.3712 or Tepidimicrobiaceae_MAG_07__testmultiplegenomes.RAST.CDS.3985 or Tepidimicrobiaceae_MAG_07__testmultiplegenomes.RAST.CDS.2465.
- H2O + IMP => Phosphate + Inosine in the cytosol. Inosine 5 monophosphate phosphohydrolase (EC 3.1.3.5, 3.1.3.99), encoded by Tepidimicrobiaceae_MAG_07__testmultiplegenomes.RAST.CDS.3864.
- H2O + Inosine <=> D-Ribose + Hypoxanthine in the cytosol. Inosine ribohydrolase (EC 3.2.2.1, 3.2.2.2, 3.2.2.8), encoded by Tepidimicrobiaceae_MAG_07__testmultiplegenomes.RAST.CDS.2051.
- H2O + Nicotinamide adenine dinucleotide + Hypoxanthine <=> H+ + Nicotinamide adenine dinucleotide - reduced + Xanthine in the cytosol. hypoxanthine NAD plus oxidoreductase (EC 1.17.1.4), encoded by (Tepidimicrobiaceae_MAG_07__testmultiplegenomes.RAST.CDS.2274 or Tepidimicrobiaceae_MAG_07__testmultiplegenomes.RAST.CDS.1466) or Tepidimicrobiaceae_MAG_07__testmultiplegenomes.RAST.CDS.1465.
- H2O + Nicotinamide adenine dinucleotide + Xanthine => H+ + Nicotinamide adenine dinucleotide - reduced + Urate in the cytosol. xanthine NAD plus oxidoreductase (EC 1.1.1.204, 1.17.1.4), encoded by Tepidimicrobiaceae_MAG_07__testmultiplegenomes.RAST.CDS.1465 and (Tepidimicrobiaceae_MAG_07__testmultiplegenomes.RAST.CDS.2274 or Tepidimicrobiaceae_MAG_07__testmultiplegenomes.RAST.CDS.1466).
- Phosphate + Xanthosine <=> Alpha-D-Ribose 1-phosphate + Xanthine in the cytosol. Xanthosine orthophosphate ribosyltransferase (EC 2.4.2.-, 2.4.2.1), encoded by Tepidimicrobiaceae_MAG_07__testmultiplegenomes.RAST.CDS.3302 or Tepidimicrobiaceae_MAG_07__testmultiplegenomes.RAST.CDS.2057.
- Phosphate + Adenosine <=> Adenine + Alpha-D-Ribose 1-phosphate in the cytosol. Adenosine phosphate alpha D ribosyltransferase (EC 2.4.2.1), encoded by Tepidimicrobiaceae_MAG_07__testmultiplegenomes.RAST.CDS.2057 or Tepidimicrobiaceae_MAG_07__testmultiplegenomes.RAST.CDS.3302.
- Phosphate + Deoxyadenosine <=> Adenine + 2-Deoxy-D-ribose 1-phosphate in the cytosol. Deoxyadenosine orthophosphate ribosyltransferase (EC 2.4.2.1), encoded by Tepidimicrobiaceae_MAG_07__testmultiplegenomes.RAST.CDS.2057 or Tepidimicrobiaceae_MAG_07__testmultiplegenomes.RAST.CDS.3302.
- Phosphate + Deoxyguanosine <=> Guanine + 2-Deoxy-D-ribose 1-phosphate in the cytosol. Deoxyguanosine orthophosphate ribosyltransferase (EC 2.4.2.1, 2.4.2.4), encoded by Tepidimicrobiaceae_MAG_07__testmultiplegenomes.RAST.CDS.2057 or Tepidimicrobiaceae_MAG_07__testmultiplegenomes.RAST.CDS.3302.
- Phosphate + Deoxyinosine <=> Hypoxanthine + 2-Deoxy-D-ribose 1-phosphate in the cytosol. Deoxyinosine orthophosphate ribosyltransferase (EC 2.4.2.1, 2.4.2.4), encoded by Tepidimicrobiaceae_MAG_07__testmultiplegenomes.RAST.CDS.2057 or Tepidimicrobiaceae_MAG_07__testmultiplegenomes.RAST.CDS.3302.
- Phosphate + Inosine <=> Hypoxanthine + Alpha-D-Ribose 1-phosphate in the cytosol. inosine phosphate alpha D ribosyltransferase (EC 2.4.2.1, 2.4.2.15), encoded by Tepidimicrobiaceae_MAG_07__testmultiplegenomes.RAST.CDS.2057 or Tepidimicrobiaceae_MAG_07__testmultiplegenomes.RAST.CDS.3302.
- Phosphate + Guanosine <=> Guanine + Alpha-D-Ribose 1-phosphate in the cytosol. guanosine phosphate alpha D ribosyltransferase (EC 2.4.2.1, 2.4.2.15), encoded by Tepidimicrobiaceae_MAG_07__testmultiplegenomes.RAST.CDS.3302 or Tepidimicrobiaceae_MAG_07__testmultiplegenomes.RAST.CDS.2057.
- 5-Phospho-alpha-D-ribose 1-diphosphate + Guanine => H+ + Diphosphate + GMP in the cytosol. GMP diphosphate 5 phospho alpha D ribosyltransferase (EC 2.4.2.22, 2.4.2.7, 2.4.2.8), encoded by Tepidimicrobiaceae_MAG_07__testmultiplegenomes.RAST.CDS.2465 or Tepidimicrobiaceae_MAG_07__testmultiplegenomes.RAST.CDS.2727 or Tepidimicrobiaceae_MAG_07__testmultiplegenomes.RAST.CDS.3985 or Tepidimicrobiaceae_MAG_07__testmultiplegenomes.RAST.CDS.3712.
- ATP + H+ + GMP <=> ADP + GDP in the cytosol. ATP GMP phosphotransferase (EC 2.7.4.8), encoded by Tepidimicrobiaceae_MAG_07__testmultiplegenomes.RAST.CDS.1734.
- 2 H+ + GMP + Nicotinamide adenine dinucleotide phosphate - reduced => Ammonium + Nicotinamide adenine dinucleotide phosphate + IMP in the cytosol. inosine 5 phosphate NADP plus oxidoreductase aminating (EC 1.6.6.8, 1.7.1.7), encoded by Tepidimicrobiaceae_MAG_07__testmultiplegenomes.RAST.CDS.4210.
- H2O + IMP <=> 5-Formamido-1-(5-phospho-D-ribosyl)imidazole-4-carboxamide in the cytosol. IMP 1 2 hydrolase decyclizing (EC 2.1.2.3, 3.5.4.10), encoded by Tepidimicrobiaceae_MAG_07__testmultiplegenomes.RAST.CDS.2410.
- 10-Formyltetrahydrofolate + 5-Amino-1-(5-Phospho-D-ribosyl)imidazole-4-carboxamide <=> 5,6,7,8-Tetrahydrofolate + 5-Formamido-1-(5-phospho-D-ribosyl)imidazole-4-carboxamide in the cytosol. 10 Formyltetrahydrofolate 5 phosphoribosyl 5 amino 4 imidazolecarboxamide formyltransferase (EC 2.1.2.3), encoded by Tepidimicrobiaceae_MAG_07__testmultiplegenomes.RAST.CDS.2410.
- 10-Formyltetrahydrofolate + N1-(5-Phospho-D-ribosyl)glycinamide <=> H+ + 5,6,7,8-Tetrahydrofolate + N2-Formyl-N1-(5-phospho-D-ribosyl)glycinamide in the cytosol. 10 Formyltetrahydrofolate 5 phosphoribosylglycinamide formyltransferase (EC 2.1.2.2), encoded by Tepidimicrobiaceae_MAG_07__testmultiplegenomes.RAST.CDS.2409.
- ATP + H2O + L-Glutamine + N2-Formyl-N1-(5-phospho-D-ribosyl)glycinamide => H+ + ADP + Phosphate + L-Glutamate + 2-(Formamido)-N1-(5-phospho-D-ribosyl)acetamidine in the cytosol. 5 Phosphoribosylformylglycinamide L glutamine amido ligase ADP forming (EC 6.3.5.3), encoded by Tepidimicrobiaceae_MAG_07__testmultiplegenomes.RAST.CDS.2405 and Tepidimicrobiaceae_MAG_07__testmultiplegenomes.RAST.CDS.2405.
- ATP + 2-(Formamido)-N1-(5-phospho-D-ribosyl)acetamidine => H+ + ADP + Phosphate + 5-amino-1-(5-phospho-D-ribosyl)imidazole in the cytosol. 2 Formamido N1 5 phosphoribosylacetamidine cyclo ligase ADP forming (EC 6.3.3.1), encoded by Tepidimicrobiaceae_MAG_07__testmultiplegenomes.RAST.CDS.2408.
- H2O + Nicotinamide adenine dinucleotide + IMP <=> H+ + Nicotinamide adenine dinucleotide - reduced + Xanthosine 5'-phosphate in the cytosol. IMP NAD plus oxidoreductase (EC 1.1.1.205), encoded by Tepidimicrobiaceae_MAG_07__testmultiplegenomes.RAST.CDS.2437.
- ATP + H2O + L-Glutamine + Xanthosine 5'-phosphate => 3 H+ + Diphosphate + AMP + L-Glutamate + GMP in the cytosol. Xanthosine 5 phosphate L glutamine amido ligase AMP forming (EC 6.3.5.2), encoded by Tepidimicrobiaceae_MAG_07__testmultiplegenomes.RAST.CDS.2436 or Tepidimicrobiaceae_MAG_07__testmultiplegenomes.RAST.CDS.2436.
- H2O + GMP => Phosphate + Guanosine in the cytosol. Guanosine 5 monophosphate phosphohydrolase (EC 3.1.3.5), encoded by Tepidimicrobiaceae_MAG_07__testmultiplegenomes.RAST.CDS.3864.
- H2O + Xanthosine 5'-phosphate => Phosphate + Xanthosine in the cytosol. Xanthosine 5 phosphate phosphohydrolase (EC 3.1.3.5), encoded by Tepidimicrobiaceae_MAG_07__testmultiplegenomes.RAST.CDS.3864.
- GTP + L-Aspartate + IMP => 2 H+ + Phosphate + GDP + N6-(1,2-Dicarboxyethyl)-AMP in the cytosol. IMP L aspartate ligase GDP forming (EC 6.3.4.4), encoded by Tepidimicrobiaceae_MAG_07__testmultiplegenomes.RAST.CDS.4211.
- H2O + H+ + Guanine => Ammonium + Xanthine in the cytosol. Guanine aminohydrolase (EC 3.5.4.3), encoded by Tepidimicrobiaceae_MAG_07__testmultiplegenomes.RAST.CDS.2004.
- H2O + P1,P4-Bis(5'-adenosyl) tetraphosphate <=> ATP + H+ + AMP in the cytosol. P1 P4 bis5 adenosyl tetraphosphate adenylohydrolase (EC 3.6.1.17, 3.6.1.61), encoded by Tepidimicrobiaceae_MAG_07__testmultiplegenomes.RAST.CDS.2794.
- H2O + GTP => H+ + Phosphate + GDP in the cytosol. GTP phosphohydrolase (EC 3.6.1.15, 3.6.1.5, 3.6.5.1), encoded by Tepidimicrobiaceae_MAG_07__testmultiplegenomes.RAST.CDS.2862.
- H2O + Guanosine 3',5'-bis(diphosphate) => Diphosphate + GDP in the cytosol. guanosine 3 5 bisdiphosphate 3 diphosphohydrolase (EC 3.1.7.2), encoded by Tepidimicrobiaceae_MAG_07__testmultiplegenomes.RAST.CDS.2896.
- H2O + GTP => 2 H+ + Diphosphate + GMP in the cytosol. GTP diphosphohydrolase diphosphate forming (EC 3.6.1.19, 3.6.1.8), encoded by Tepidimicrobiaceae_MAG_07__testmultiplegenomes.RAST.CDS.3723.
- ATP + GTP => 2 H+ + AMP + Guanosine 3'-diphosphate 5'-triphosphate in the cytosol. ATP GTP 3 diphosphotransferase (EC 2.7.6.5), encoded by Tepidimicrobiaceae_MAG_07__testmultiplegenomes.RAST.CDS.2896 or Tepidimicrobiaceae_MAG_07__testmultiplegenomes.RAST.CDS.4199.
- Pyruvate + GTP => H+ + Phosphoenolpyruvate + GDP in the cytosol. GTP pyruvate 2 O phosphotransferase (EC 2.7.1.40), encoded by Tepidimicrobiaceae_MAG_07__testmultiplegenomes.RAST.CDS.2802.
- Pyruvate + DATP <=> H+ + Phosphoenolpyruvate + DADP in the cytosol. dATP pyruvate 2 O phosphotransferase (EC 2.7.1.40), encoded by Tepidimicrobiaceae_MAG_07__testmultiplegenomes.RAST.CDS.2802.
- ATP + H+ + DAMP <=> ADP + DADP in the cytosol. ATP dAMP phosphotransferase (EC 2.7.4.11, 2.7.4.3), encoded by Tepidimicrobiaceae_MAG_07__testmultiplegenomes.RAST.CDS.3924.
- Pyruvate + DGTP <=> H+ + Phosphoenolpyruvate + DGDP in the cytosol. dGTP pyruvate 2 O phosphotransferase (EC 2.7.1.40), encoded by Tepidimicrobiaceae_MAG_07__testmultiplegenomes.RAST.CDS.2802.
- ATP + H+ + DGMP <=> ADP + DGDP in the cytosol. ATP dGMP phosphotransferase (EC 2.7.4.12, 2.7.4.8), encoded by Tepidimicrobiaceae_MAG_07__testmultiplegenomes.RAST.CDS.1734.
- H2O + ITP => 2 H+ + Diphosphate + IMP in the cytosol. Inosine 5 triphosphate pyrophosphohydrolase (EC 3.6.1.-, 3.6.1.19, 3.6.1.8), encoded by Tepidimicrobiaceae_MAG_07__testmultiplegenomes.RAST.CDS.2839 or Tepidimicrobiaceae_MAG_07__testmultiplegenomes.RAST.CDS.187.
- H2O + ADPribose => 2 H+ + AMP + Alpha-D-Ribose 5-phosphate in the cytosol. ADP ribose ribophosphohydrolase (EC 3.6.1.-, 3.6.1.13, 3.6.1.21), encoded by Tepidimicrobiaceae_MAG_07__testmultiplegenomes.RAST.CDS.3420.
- H2O + DAMP => Phosphate + Deoxyadenosine in the cytosol. 2 Deoxyadenosine 5 monophosphate phosphohydrolase (EC 3.1.3.5), encoded by Tepidimicrobiaceae_MAG_07__testmultiplegenomes.RAST.CDS.3864.
- H2O + XTP => 2 H+ + Diphosphate + Xanthosine 5'-phosphate in the cytosol. XTP pyrophosphohydrolase (EC 3.6.1.-, 3.6.1.19, 3.6.1.66), encoded by Tepidimicrobiaceae_MAG_07__testmultiplegenomes.RAST.CDS.2839 or Tepidimicrobiaceae_MAG_07__testmultiplegenomes.RAST.CDS.187.
- H2O + DITP(4-) => 2 H+ + Diphosphate + DIMP C10H12N4O7P in the cytosol. 2 Deoxyinosine 5 triphosphate pyrophosphohydrolase (EC 3.6.1.-, 3.6.1.19), encoded by Tepidimicrobiaceae_MAG_07__testmultiplegenomes.RAST.CDS.2839 or Tepidimicrobiaceae_MAG_07__testmultiplegenomes.RAST.CDS.187.
- H+ + Diphosphate + 5-Amino-1-(5-Phospho-D-ribosyl)imidazole-4-carboxamide <=> 5-Phospho-alpha-D-ribose 1-diphosphate + 5a4icamide in the cytosol. 1 5 Phosphoribosyl 5 amino 4 imidazolecarboxamide pyrophosphate phosphoribosyltransferase (EC 2.4.2.7), encoded by Tepidimicrobiaceae_MAG_07__testmultiplegenomes.RAST.CDS.3951.
- H2O + 5-Phospho-alpha-D-ribose 1-diphosphate + L-Glutamine => H+ + Diphosphate + L-Glutamate + 5-Phospho-beta-D-ribosylamine in the cytosol. 5 phosphoribosylamine diphosphate phospho alpha D ribosyltransferase glutamate amidating (EC 2.4.2.14), encoded by Tepidimicrobiaceae_MAG_07__testmultiplegenomes.RAST.CDS.2407.
- ATP + Glycine + 5-Phospho-beta-D-ribosylamine => H+ + ADP + Phosphate + N1-(5-Phospho-D-ribosyl)glycinamide in the cytosol. 5 Phospho D ribosylamine glycine ligase ADP forming (EC 6.3.4.13), encoded by Tepidimicrobiaceae_MAG_07__testmultiplegenomes.RAST.CDS.2411 or Tepidimicrobiaceae_MAG_07__testmultiplegenomes.RAST.CDS.4040.
- 5hxudidzcba => CO2 + alltn_R in the cytosol. R06605, encoded by unknown gene.
- 5-phosphoribosyl-5-carboxyaminoimidazole <=> 5-amino-1-(5-phospho-D-ribosyl)imidazole-4-carboxylate in the cytosol. 5 carboxyamino 1 5 phospho D ribosylimidazole carboxymutase (EC 5.4.99.18), encoded by Tepidimicrobiaceae_MAG_07__testmultiplegenomes.RAST.CDS.2406.
- ATP + L-Aspartate + 5-amino-1-(5-phospho-D-ribosyl)imidazole-4-carboxylate => H+ + ADP + Phosphate + (S)-2-[5-Amino-1-(5-phospho-D-ribosyl)imidazole-4-carboxamido]succinate in the cytosol. 1 5 Phosphoribosyl 5 amino 4 carboxyimidazole L aspartate ligase ADP forming (EC 6.3.2.6), encoded by Tepidimicrobiaceae_MAG_07__testmultiplegenomes.RAST.CDS.2404.
- ATP + Reduced thioredoxin => H2O + DATP + Oxidized thioredoxin in the cytosol. 2 Deoxyadenosine 5 triphosphate oxydized thioredoxin 2 oxidoreductase (EC 1.17.4.2), encoded by Tepidimicrobiaceae_MAG_07__testmultiplegenomes.RAST.CDS.3553.
- GDP + Reduced thioredoxin => H2O + DGDP + Oxidized thioredoxin in the cytosol. 2 Deoxyguanosine 5 diphosphate oxidized thioredoxin 2 oxidoreductase (EC 1.17.4.1), encoded by Tepidimicrobiaceae_MAG_07__testmultiplegenomes.RAST.CDS.3274 or Tepidimicrobiaceae_MAG_07__testmultiplegenomes.RAST.CDS.3084.
- GTP + Reduced thioredoxin => H2O + DGTP + Oxidized thioredoxin in the cytosol. 2 Deoxyguanosine 5 triphosphate oxydized thioredoxin 2 oxidoreductase (EC 1.17.4.2), encoded by Tepidimicrobiaceae_MAG_07__testmultiplegenomes.RAST.CDS.3553.
- H2O + DGTP => 2 H+ + Diphosphate + DGMP in the cytosol. 2 Deoxyguanosine 5 triphosphate diphosphohydrolase (EC 3.6.1.-, 3.6.1.19), encoded by Tepidimicrobiaceae_MAG_07__testmultiplegenomes.RAST.CDS.3723.
- H2O + DGMP => Phosphate + Deoxyguanosine in the cytosol. 2 Deoxyguanosine 5 monophosphate phosphohydrolase (EC 3.1.3.5), encoded by Tepidimicrobiaceae_MAG_07__testmultiplegenomes.RAST.CDS.3864.
- H2O + (S)-(+)-allantoin => H+ + Allantoate in the cytosol. S plus Allantoin amidohydrolase (EC 3.5.2.5), encoded by Tepidimicrobiaceae_MAG_07__testmultiplegenomes.RAST.CDS.1927 or Tepidimicrobiaceae_MAG_07__testmultiplegenomes.RAST.CDS.1467.

Subsystem: Purine metabolism